One subsystem of AGORA2 Escherichia coli P0299438 4, a genome-scale metabolic model of Escherichia coli P0299438 4, version 2.01: 6 reactions and 5 genes.

1. L-ascorbate 6-phosphate lactonase, EC 3.1.1.-
   L-ascorbate-6-phosphate + Water => 3-keto-L-gulonate-6-phosphate + proton  (cytosol)
   Genes: ECP02994384_RS24205 or ECP02994384_RS24200
   MetaNetX MNXR68413

2. galactarate dehydratase, EC 4.2.1.42
   D-Galactarate => 5-Dehydro-4-deoxy-D-glucarate + Water  (cytosol)
   Genes: ECP02994384_RS17915
   MetaNetX MNXR2498

3. 5-dehydro-4-deoxyglucarate aldolase, EC 4.1.2.20
   5-Dehydro-4-deoxy-D-glucarate => 2-Hydroxy-3-oxopropanoate + Pyruvate  (cytosol)
   Genes: ECP02994384_RS17905
   MetaNetX MNXR2674

4. 2-dehydro-3-deoxyglucarate aldolase (EC 4.1.2.20)
   2-Hydroxy-3-oxopropanoate + Pyruvate <=> 2-Dehydro-3-deoxy-D-glucarate  (cytosol)
   Genes: ECP02994384_RS17905
   MetaNetX MNXR6097

5. glucarate dehydratase, EC 4.2.1.40
   D-glucarate(2-) => 5-Dehydro-4-deoxy-D-glucarate + Water  (cytosol)
   Genes: ECP02994384_RS16050
   MetaNetX MNXR2675

6. D-glucarate hydro-lyase, EC 4.2.1.40
   D-glucarate(2-) => 2-Dehydro-3-deoxy-D-glucarate + Water  (cytosol)
   Genes: ECP02994384_RS16050
   MetaNetX MNXR17798

Genes: ECP02994384_RS17905, ECP02994384_RS24205, ECP02994384_RS24200, ECP02994384_RS17915, ECP02994384_RS16050

Subsystem: Ascorbate and aldarate metabolism